# 2-Oxocarboxylic acid metabolism - Allobosea sp. 685
KEGG pathway bose01210
Organism: Allobosea sp. 685 (Prokaryotes > Bacteria > Alphaproteobacteria > Allobosea)
Derived from the reference map by orthology, which does not show that the pathway is active here.
Only part of this genome's gene assignments is listed here.
Class: Pathway map

2-Oxocarboxylic acids, also called 2-oxo acids and alpha-keto acids, are the most elementary set of metabolites that includes pyruvate (2-oxopropanoate), 2-oxobutanoate, oxaloacetate (2-oxosuccinate) and 2-oxoglutarate. This diagram illustrates the architecture of chain extension and modification reaction modules for 2-oxocarboxylic acids. The chain extension module RM001 is a tricarboxylic pathway where acetyl-CoA derived carbon is used to extend the chain length by one. The chain modification modules RM002 (including RM032) and RM033, together with a reductive amination step (RC00006 or RC00036), generate basic and branched-chain amino acids, respectively. The modification module RM030 is used in the biosynthesis of glucosinolates, a class of plant secondary metabolites, for conversion to oxime followed by addition of thio-glucose moiety. Furthermore, the chain extension from 2-oxoadipate to 2-oxosuberate is followed by coenzyme B biosynthesis in methonogenic archaea.

Valine/isoleucine biosynthesis, pyruvate => valine / 2-oxobutanoate => isoleucine (module M00019, complete in this genome):
1. Pyruvate => (S)-2-Acetolactate. (S)-2-Acetolactate + CO2 <=> 2 Pyruvate (R00226, EC 2.2.1.6). Catalysed by acetolactate synthase I/III small subunit: ilvN (RMR04_09235).
2. (S)-2-Acetolactate <=> 3-Hydroxy-3-methyl-2-oxobutanoic acid (R05071, EC 1.1.1.86). Catalysed by ketol-acid reductoisomerase: ilvC (RMR04_09275).
3. 3-Hydroxy-3-methyl-2-oxobutanoic acid => (R)-2,3-Dihydroxy-3-methylbutanoate. (R)-2,3-Dihydroxy-3-methylbutanoate + NADP+ <=> 3-Hydroxy-3-methyl-2-oxobutanoic acid + NADPH + H+ (R04440, EC 1.1.1.86). Catalysed by ketol-acid reductoisomerase: ilvC.
- Alternative to steps 2-3: (S)-2-Acetolactate => (R)-2,3-Dihydroxy-3-methylbutanoate. (R)-2,3-Dihydroxy-3-methylbutanoate + NADP+ <=> (S)-2-Acetolactate + NADPH + H+ (R04439, EC 1.1.1.86). Catalysed by ketol-acid reductoisomerase: ilvC.
4. (R)-2,3-Dihydroxy-3-methylbutanoate => 3-Methyl-2-oxobutanoic acid. (R)-2,3-Dihydroxy-3-methylbutanoate <=> 3-Methyl-2-oxobutanoic acid + H2O (R04441, EC 4.2.1.9). Catalysed by dihydroxy-acid dehydratase: ilvD (RMR04_12485), ilvD (RMR04_20575).
5. 3-Methyl-2-oxobutanoic acid <=> L-Valine. Reaction R01214.
6. New starting compound: 2-Oxobutanoate => (S)-2-Aceto-2-hydroxybutanoate. Pyruvate + 2-Oxobutanoate <=> (S)-2-Aceto-2-hydroxybutanoate + CO2 (R08648, EC 2.2.1.6). Catalysed by acetolactate synthase I/III small subunit: ilvN.
7. (S)-2-Aceto-2-hydroxybutanoate <=> (R)-3-Hydroxy-3-methyl-2-oxopentanoate (R05069, EC 1.1.1.86). Catalysed by ketol-acid reductoisomerase: ilvC.
8. (R)-3-Hydroxy-3-methyl-2-oxopentanoate => (R)-2,3-Dihydroxy-3-methylpentanoate. (R)-2,3-Dihydroxy-3-methylpentanoate + NADP+ <=> (R)-3-Hydroxy-3-methyl-2-oxopentanoate + NADPH + H+ (R05068, EC 1.1.1.86). Catalysed by ketol-acid reductoisomerase: ilvC.
9. (R)-2,3-Dihydroxy-3-methylpentanoate => (S)-3-Methyl-2-oxopentanoic acid. (R)-2,3-Dihydroxy-3-methylpentanoate <=> (S)-3-Methyl-2-oxopentanoic acid + H2O (R05070, EC 4.2.1.9). Catalysed by dihydroxy-acid dehydratase: ilvD.
10. (S)-3-Methyl-2-oxopentanoic acid <=> L-Isoleucine. Reaction R02199.

Ornithine biosynthesis, glutamate => ornithine (module M00028, complete in this genome):
1. L-Glutamate => N-Acetyl-L-glutamate. Acetyl-CoA + L-Glutamate <=> CoA + N-Acetyl-L-glutamate (R00259, EC 2.3.1.1). Catalysed by glutamate N-acetyltransferase / amino-acid N-acetyltransferase: argJ (RMR04_02865).
2. N-Acetyl-L-glutamate => N-Acetyl-L-glutamate 5-phosphate. ATP + N-Acetyl-L-glutamate <=> ADP + N-Acetyl-L-glutamate 5-phosphate (R02649, EC 2.7.2.8). Catalysed by acetylglutamate kinase: argB (RMR04_30090).
3. N-Acetyl-L-glutamate 5-phosphate => N-Acetyl-L-glutamate 5-semialdehyde. N-Acetyl-L-glutamate 5-semialdehyde + Orthophosphate + NADP+ <=> N-Acetyl-L-glutamate 5-phosphate + NADPH + H+ (R03443, EC 1.2.1.38). Catalysed by N-acetyl-gamma-glutamyl-phosphate reductase: argC (RMR04_17015).
4. N-Acetyl-L-glutamate 5-semialdehyde => N-Acetylornithine. Reaction R02283.
5. N-Acetylornithine => L-Ornithine. N-Acetylornithine + H2O <=> Acetate + L-Ornithine (R00669, EC 3.5.1.16). Catalysed by acetylornithine deacetylase: RMR04_19235, argE (RMR04_28255), argE (RMR04_29930). Alternatively: N-Acetylornithine + L-Glutamate <=> L-Ornithine + N-Acetyl-L-glutamate (R02282, EC 2.3.1.35). Catalysed by glutamate N-acetyltransferase / amino-acid N-acetyltransferase: argJ.

Citrate cycle, first carbon oxidation, oxaloacetate => 2-oxoglutarate (module M00010, complete in this genome):
1. Oxaloacetate + Acetyl-CoA => Citrate. Citrate + CoA <=> Acetyl-CoA + H2O + Oxaloacetate (R00351, EC 2.3.3.1). Catalysed by citrate synthase: gltA (RMR04_13860), RMR04_23960, RMR04_23965.
2. Citrate => Isocitrate. Citrate <=> cis-Aconitate + H2O (R01325, EC 4.2.1.3). Catalysed by aconitate hydratase A / 2-methylisocitrate dehydratase: acnA (RMR04_04385), acnA (RMR04_31115). Then: Isocitrate <=> cis-Aconitate + H2O (R01900, EC 4.2.1.3). Catalysed by aconitate hydratase A / 2-methylisocitrate dehydratase: acnA. Alternatively: Citrate <=> Isocitrate (R01324, EC 4.2.1.3). Catalysed by aconitate hydratase A / 2-methylisocitrate dehydratase: acnA.
3. Isocitrate => 2-Oxoglutarate. Reaction R01899 then R00268 or R00267 or R00709.

Leucine biosynthesis, 2-oxoisovalerate => 2-oxoisocaproate (module M00432, complete in this genome):
1. 3-Methyl-2-oxobutanoic acid + Acetyl-CoA => alpha-Isopropylmalate. Reaction R01213.
2. alpha-Isopropylmalate => (2R,3S)-3-Isopropylmalate. alpha-Isopropylmalate <=> 2-Isopropylmaleate + H2O (R03968, EC 4.2.1.33). Catalysed by 3-isopropylmalate/(R)-2-methylmalate dehydratase large subunit: leuC (RMR04_05285), leuC (RMR04_07730); 3-isopropylmalate/(R)-2-methylmalate dehydratase small subunit: leuD (RMR04_05290), leuD (RMR04_07710). Then: (2R,3S)-3-Isopropylmalate <=> 2-Isopropylmaleate + H2O (R04001, EC 4.2.1.33). Catalysed by 3-isopropylmalate/(R)-2-methylmalate dehydratase large subunit: leuC; 3-isopropylmalate/(R)-2-methylmalate dehydratase small subunit: leuD.
3. (2R,3S)-3-Isopropylmalate => 4-Methyl-2-oxopentanoate. Reaction R04426 then R01652.

Further reactions:
- (R)-2-Methylmalate => 2-Methylmaleate. (R)-2-Methylmalate <=> 2-Methylmaleate + H2O (R03896, EC 4.2.1.35). Catalysed by 3-isopropylmalate/(R)-2-methylmalate dehydratase large subunit: leuC; 3-isopropylmalate/(R)-2-methylmalate dehydratase small subunit: leuD.
- 2-Methylmaleate => D-erythro-3-Methylmalate. 2-Methylmaleate + H2O <=> D-erythro-3-Methylmalate (R03898, EC 4.2.1.35). Catalysed by 3-isopropylmalate/(R)-2-methylmalate dehydratase large subunit: leuC; 3-isopropylmalate/(R)-2-methylmalate dehydratase small subunit: leuD.
- Links 2-Oxoglutarate + L-Phenylalanine and L-Glutamate + Phenylpyruvate. L-Phenylalanine + 2-Oxoglutarate <=> Phenylpyruvate + L-Glutamate (R00694, EC 2.6.1.1). Catalysed by aspartate aminotransferase: RMR04_07930, RMR04_16630.
- Links 2-Oxoglutarate + L-Tyrosine and L-Glutamate + 3-(4-Hydroxyphenyl)pyruvate. L-Tyrosine + 2-Oxoglutarate <=> 3-(4-Hydroxyphenyl)pyruvate + L-Glutamate (R00734, EC 2.6.1.1). Catalysed by aspartate aminotransferase: RMR04_07930, RMR04_16630.
- 2-Oxoglutarate => Succinyl-CoA. 2-Oxoglutarate + CoA + NAD+ <=> Succinyl-CoA + CO2 + NADH + H+ (R08549, EC 1.2.1.105). Catalysed by dihydrolipoyl dehydrogenase: lpdA (RMR04_00620), lpdA (RMR04_01280), lpdA (RMR04_01540), lpdA (RMR04_14625); 2-oxoglutarate dehydrogenase E2 component (dihydrolipoamide succinyltransferase): odhB (RMR04_01270).
- 2-Oxoadipate => Glutaryl-CoA. 2-Oxoadipate + CoA + NAD+ <=> Glutaryl-CoA + CO2 + NADH + H+ (R01933, EC 1.2.1.-). Catalysed by dihydrolipoyl dehydrogenase: lpdA; 2-oxoglutarate dehydrogenase E2 component (dihydrolipoamide succinyltransferase): odhB.
- Pyruvate => Acetyl-CoA. Pyruvate + CoA + NAD+ <=> Acetyl-CoA + CO2 + NADH + H+ (R00209, EC 1.2.1.104). Catalysed by pyruvate dehydrogenase E1 component subunit alpha: pdhA (RMR04_14640); pyruvate dehydrogenase E1 component: mdeB (RMR04_00610); dihydrolipoyl dehydrogenase: lpdA.
- 3-Methyl-2-oxobutanoic acid => 2-Methylpropanoyl-CoA. 3-Methyl-2-oxobutanoic acid + CoA + NAD+ <=> 2-Methylpropanoyl-CoA + CO2 + NADH + H+ (R01210, EC 1.2.1.25). Catalysed by 2-oxoisovalerate dehydrogenase E1 component subunit alpha: RMR04_01555; dihydrolipoyl dehydrogenase: lpdA; 2-oxoisovalerate dehydrogenase E2 component (dihydrolipoyl transacylase): RMR04_01545.
- (S)-3-Methyl-2-oxopentanoic acid => (S)-2-Methylbutanoyl-CoA. (S)-3-Methyl-2-oxopentanoic acid + CoA + NAD+ <=> (S)-2-Methylbutanoyl-CoA + CO2 + NADH + H+ (R03171, EC 1.2.1.25). Catalysed by 2-oxoisovalerate dehydrogenase E1 component subunit alpha: RMR04_01555; dihydrolipoyl dehydrogenase: lpdA; 2-oxoisovalerate dehydrogenase E2 component (dihydrolipoyl transacylase): RMR04_01545.
- Oxaloacetate <=> L-Aspartate. L-Aspartate + 2-Oxoglutarate <=> Oxaloacetate + L-Glutamate (R00355, EC 2.6.1.1). Catalysed by aspartate aminotransferase: RMR04_07930, RMR04_16630.
- alpha-Isopropylmalate => (2R,3S)-3-Isopropylmalate. (2R,3S)-3-Isopropylmalate <=> alpha-Isopropylmalate (R10170, EC 4.2.1.33). Catalysed by 3-isopropylmalate/(R)-2-methylmalate dehydratase large subunit: leuC; 3-isopropylmalate/(R)-2-methylmalate dehydratase small subunit: leuD.
- 4-Methyl-2-oxopentanoate => 3-Methylbutanoyl-CoA. 4-Methyl-2-oxopentanoate + CoA + NAD+ <=> 3-Methylbutanoyl-CoA + CO2 + NADH + H+ (R01651, EC 1.2.1.25). Catalysed by 2-oxoisovalerate dehydrogenase E1 component subunit alpha: RMR04_01555; dihydrolipoyl dehydrogenase: lpdA; 2-oxoisovalerate dehydrogenase E2 component (dihydrolipoyl transacylase): RMR04_01545.
- L-Alanine <=> Pyruvate. L-Alanine + Glyoxylate <=> Pyruvate + Glycine (R00369, EC 2.6.1.44). Catalysed by alanine-glyoxylate transaminase / serine-glyoxylate transaminase / serine-pyruvate transaminase: RMR04_11830, RMR04_17950.
- 2-(2'-Methylthio)ethylmalic acid <=> 3-(2'-Methylthio)ethylmalic acid (R08620, EC 4.2.1.170). Catalysed by 3-isopropylmalate/(R)-2-methylmalate dehydratase large subunit: leuC.
- 2-(3'-Methylthio)propylmalic acid <=> 3-(3'-Methylthio)propylmalic acid (R08624, EC 4.2.1.170). Catalysed by 3-isopropylmalate/(R)-2-methylmalate dehydratase large subunit: leuC.
- 2-(4'-Methylthio)butylmalic acid <=> 3-(4'-Methylthio)butylmalic acid (R08628, EC 4.2.1.170). Catalysed by 3-isopropylmalate/(R)-2-methylmalate dehydratase large subunit: leuC.
- 2-(5'-Methylthio)pentylmalic acid <=> 3-(5'-Methylthio)pentylmalic acid (R08634, EC 4.2.1.170). Catalysed by 3-isopropylmalate/(R)-2-methylmalate dehydratase large subunit: leuC.
- 2-(6'-Methylthio)hexylmalic acid <=> 3-(6'-Methylthio)hexylmalic acid (R08641, EC 4.2.1.170). Catalysed by 3-isopropylmalate/(R)-2-methylmalate dehydratase large subunit: leuC.
- 2-(7'-Methylthio)heptylmalic acid <=> 3-(7'-Methylthio)heptylmalic acid (R08645, EC 4.2.1.170). Catalysed by 3-isopropylmalate/(R)-2-methylmalate dehydratase large subunit: leuC.

Modules complete in this genome:
- Valine/isoleucine biosynthesis, pyruvate => valine / 2-oxobutanoate => isoleucine (M00019)
- Ornithine biosynthesis, glutamate => ornithine (M00028)
- Citrate cycle, first carbon oxidation, oxaloacetate => 2-oxoglutarate (M00010)
- Citrate cycle, second carbon oxidation, 2-oxoglutarate => oxaloacetate (M00011)
- Leucine biosynthesis, 2-oxoisovalerate => 2-oxoisocaproate (M00432)
